One subsystem of Path2Models BMID000000140624, a genome-scale metabolic model of Rickettsia conorii (strain ATCC VR-613 / Malish 7): 5 reactions and 4 genes.
The model assigns no subsystems; reactions are grouped by the KEGG pathway of their KEGG reaction, so a group may be only a fragment of its pathway. Arrows are two-way because the pipeline did not curate directions.

reaction | equation | compartment | EC | gene rule | PMID
D-mannose 6-phosphate 1,6-phosphomutase | alpha-D-mannose 1-phosphate(2-) <=> D-mannopyranose 6-phosphate(2-) | intracellular | 5.4.2.8 | RC_RS03310 | -
GDPmannose:mannan 1,4-beta-D-mannosyltransferase | GDP(2-) + 1,4-beta-D-Mannan <=> 1,4-beta-D-Mannan + GDP-alpha-D-mannose | intracellular | 2.4.1.- | RC_RS02350 | -
GTP:alpha-D-mannose-1-phosphate guanylyltransferase | H(+) + GTP + alpha-D-mannose 1-phosphate(2-) <=> diphosphate(3-) + GDP-alpha-D-mannose | intracellular | 2.7.7.13 | RC_RS10835 or RC_RS10840 | -
R00887 | mannan + GDP-alpha-D-mannose <=> mannan + GDP(2-) | intracellular | 2.4.1.- | RC_RS02350 | -
GDP:D-mannose-1-phosphate guanylyltransferase | H(+) + GDP-alpha-D-mannose + phosphate <=> H(+) + GDP(2-) + alpha-D-mannose 1-phosphate(2-) | intracellular | 2.7.7.22 | RC_RS10835 or RC_RS10840 | -

Genes: RC_RS03310, RC_RS02350, RC_RS10835, RC_RS10840

Subsystem: Fructose and mannose metabolism